Roseibacterium-elongatum (paromita98/RECONSTRUCTION-OF-GENOME-SCALE-METABOLIC-MODEL): trehalose degradation V
Organism: Roseicyclus elongatus
8 reactions and 2 genes.

- D-Glucose + ATP → H+ + ADP + D-glucose-6-phosphate in the cytosol. ATP:D-glucose 6-phosphotransferase (EC 2.7.1.1, 2.7.1.2), no gene assigned. KEGG R00299; MetaNetX MNXR100612.
- Glucose-1-phosphate ⇌ D-glucose-6-phosphate in the cytosol. alpha-D-Glucose 1-phosphate 1,6-phosphomutase (EC 5.4.2.2, 2.7.5.1), encoded by NZ_CP004372_1_2192197_2190839. KEGG R08639; MetaNetX MNXR102548.
- Ribose 1-phosphate ⇌ ribose-5-phosphate in the cytosol. D-Ribose 1,5-phosphomutase (EC 5.4.2.2, 2.7.5.1), encoded by NZ_CP004372_1_2192197_2190839 or NZ_CP004372_1_3513180_3512005. MetaNetX MNXR106810.
- beta-D-Glucose + ATP → H+ + ADP + beta-D-Glucose 6-phosphate in the cytosol. ATP:beta-D-glucose 6-phosphotransferase (EC 2.7.1.1, 2.7.1.2), no gene assigned. KEGG R01600; MetaNetX MNXR107081.
- Glucose-1-phosphate ⇌ beta-D-Glucose 6-phosphate in the cytosol. alpha-D-glucose 1,6-phosphomutase (EC 5.4.2.2, 2.7.5.1), encoded by NZ_CP004372_1_2192197_2190839.
- alpha-D-Hexose 1-phosphate ⇌ alpha-D-Hexose 6-phosphate in the cytosol. alpha-D-Hexose 1-phosphate 1,6-phosphomutase (EC 5.4.2.2, 2.7.5.1), encoded by NZ_CP004372_1_2192197_2190839. KEGG R03319; MetaNetX MNXR108091.
- Ribose 1-phosphate ⇌ alpha-D-Ribose 5-phosphate in the cytosol. D-Ribose 1,5-phosphomutase (EC 5.4.2.2, 2.7.5.1), encoded by NZ_CP004372_1_2192197_2190839 or NZ_CP004372_1_3513180_3512005.
- ATP + ALPHA-D-GLUCOSE → H+ + ADP + 6-O-phosphonato-alpha-D-glucopyranose in the cytosol. ATP:alpha-D-glucose 6-phosphotransferase (EC 2.7.1.1, 2.7.1.2), no gene assigned.